Starch and sucrose metabolism in Escherichia coli 179550
Subsystem of AGORA2 Escherichia coli 179550, a genome-scale metabolic model of Escherichia coli 179550, version 2.01. It holds 25 reactions and 30 genes.

- cellobiose + H2O -> 2 D-glucose in the cytosol. 1,4-beta-D-Glucan glucohydrolase (EC 3.2.1.21), encoded by WP_001388062.1.
- H2O + alpha-Methyl-D-glucoside <-> D-glucose + methanol in the cytosol. beta-glucosidase (methyl-alpha-D-glucoside) (EC 3.2.1.21), encoded by WP_001388062.1.
- H2O + beta-Methylglucoside <-> D-glucose + methanol in the cytosol. beta-glucosidase (EC 3.2.1.21), encoded by WP_001388062.1.
- 2 Sucrose <-> 1F-beta-D-Fructosylsucrose + D-glucose in the cytosol. Sucrose:sucrose 1F-beta-D-fructosyltransferase, encoded by EC179550_RS07280 or WP_001297200.1.
- ATP + cellobiose -> 6-Phospho-beta-D-glucosyl-(1,4)-D-glucose + ADP + H+ in the cytosol. beta-glucoside kinase, cellobiose kinase, encoded by EC179550_RS08475 or WP_001387727.1.
- ADP alpha-D-glucoside(2-) -> ADP + Glycogen + H+ in the cytosol. glycogen synthase (ADPGlc) (EC 2.4.1.21), encoded by EC179550_RS20810.
- Glycogen + phosphate -> D-Glucose 1-phosphate in the cytosol. glycogen phosphorylase, encoded by (WP_001388553.1 or EC179550_RS20740) or (WP_000993455.1 or EC179550_RS20805).
- 3-Phospho-D-glyceroyl phosphate + D-Glucose 1-phosphate -> 3-Phospho-D-glycerate + Alpha-D-Glucose 1,6-bisphosphate in the cytosol. 3 phospho D glyceroyl phosphate alpha D glucose 1 phosphate 6 phosphotransferase, encoded by EC179550_RS23540.
- 2 D-Glucose 1-phosphate + H+ -> Alpha-D-Glucose 1,6-bisphosphate + D-glucose in the cytosol. D Glucose 1 phosphate D glucose 1 phosphate 6 phosphotransferase irreversible, encoded by WP_001296796.1.
- maltopentaose + phosphate <-> D-Glucose 1-phosphate + Maltotetraose in the cytosol. Maltodextrin phosphorylase (maltopentaose) (EC 2.4.1.1), encoded by EC179550_RS20740 or WP_001388553.1.
- Maltohexaose + phosphate <-> D-Glucose 1-phosphate + maltopentaose in the cytosol. Maltodextrin phosphorylase (maltohexaose) (EC 2.4.1.1), encoded by WP_001388553.1 or EC179550_RS20740.
- maltoheptaose + phosphate <-> D-Glucose 1-phosphate + Maltohexaose in the cytosol. Maltodextrin phosphorylase (maltoheptaose) (EC 2.4.1.1), encoded by EC179550_RS20740 or WP_001388553.1.
- Maltose + Maltohexaose -> D-glucose + maltoheptaose in the cytosol. Amylomaltase (maltohexaose) (EC 2.4.1.25), encoded by EC179550_RS20735.
- Maltose + maltopentaose -> D-glucose + Maltohexaose in the cytosol. Amylomaltase (maltopentaose) (EC 2.4.1.25), encoded by EC179550_RS20735.
- Maltose + Maltotetraose -> D-glucose + maltopentaose in the cytosol. Amylomaltase (maltotetraose) (EC 2.4.1.25), encoded by EC179550_RS20735.
- H2O + Maltose 6-phosphate -> D-Glucose 6-phosphate + D-glucose in the cytosol. maltose-6-phosphate hydrolase (EC 3.2.1.122), no gene assigned.
- D-Glucose 6-phosphate + UDPglucose -> H+ + alpha,alpha-Trehalose 6-phosphate + UDP in the cytosol. alpha,alpha-trehalose-phosphate synthase (UDP-forming) (EC 2.4.1.15), encoded by EC179550_RS12610.
- H2O + alpha,alpha-Trehalose 6-phosphate -> D-Glucose 6-phosphate + D-glucose in the cytosol. trehalose-6-phosphate hydrolase (EC 3.2.1.93), encoded by EC179550_RS25215.
- H2O + alpha,alpha-Trehalose 6-phosphate -> phosphate + Trehalose in the cytosol. trehalose-phosphatase (EC 3.1.3.12), encoded by EC179550_RS12615.
- Trehalose <-> Maltose in the cytosol. maltose trehalose isomerase (EC 5.4.99.16), encoded by WP_000064241.1 or EC179550_RS17690.
- Maltose + maltotriose -> D-glucose + Maltotetraose in the cytosol. Amylomaltase (maltotriose) (EC 2.4.1.25), encoded by EC179550_RS20735.
- H2O + Maltose -> 2 D-glucose in the cytosol. Alpha-Glucosidase (EC 3.2.1.20), encoded by (WP_000380843.1 or WP_000695453.1) or EC179550_RS04355 or EC179550_RS05950.
- Acetyl-CoA + Maltose <-> Acetyl-maltose + CoA in the cytosol. maltose O-acetyltransferase (EC 2.3.1.79), encoded by EC179550_RS04655 or WP_000102578.1.
- H2O + Trehalose -> 2 D-glucose in the cytosol. Alpha, Alpha-Trehalase (EC 3.2.1.28), encoded by (EC179550_RS09085 or WP_000934218.1) or EC179550_RS21360 or (WP_000945889.1 or EC179550_RS11120).
- H2O + UDPglucose -> D-Glucose 1-phosphate + 2 H+ + UMP in the cytosol. UDPglucose Pyrophosphohydrolase (EC 3.6.1.45, 3.6.1.8, 3.6.1.9), encoded by EC179550_RS04765.